One subsystem of AGORA2 Bacillus cereus MC67, a genome-scale metabolic model of Bacillus cereus MC67, version 2.01: 19 reactions and 28 genes.

1. 4-amino-5-hydroxymethyl-2-methylpyrimidine synthetase
   5-amino-1-(5-phospho-D-ribosyl)imidazole + Water → 4-Amino-5-hydroxymethyl-2-methylpyrimidine + glycolaldehyde + 0.5 O2 + hydrogenphosphate  (cytosol)
   Genes: II3_RS12330

2. hydroxymethylpyrimidine kinase (ATP), EC 2.7.1.49
   4-Amino-5-hydroxymethyl-2-methylpyrimidine + ATP → 4-Amino-2-methyl-5-phosphomethylpyrimidine + ADP + proton  (cytosol)
   Genes: II3_RS07625

3. phosphomethylpyrimidine kinase, EC 2.7.4.7
   4-Amino-2-methyl-5-phosphomethylpyrimidine + ATP → 2-Methyl-4-amino-5-hydroxymethylpyrimidine diphosphate + ADP  (cytosol)
   Genes: 1053219.3.1597_18.peg

4. thiamine-phosphate diphosphorylase, EC 2.5.1.3
   2-Methyl-4-amino-5-hydroxymethylpyrimidine diphosphate + 4-Methyl-5-(2-phosphoethyl)-thiazole + proton → Diphosphate + Thiamin monophosphate  (cytosol)
   Genes: II3_RS09095

5. thiamine-phosphate kinase, EC 2.7.4.16
   ATP + Thiamin monophosphate → ADP + Thiamine diphosphate  (cytosol)

6. Thiamin Pyrophosphatase, EC 3.6.1.-, 3.6.1.15
   Water + Thiamine diphosphate → proton + hydrogenphosphate + Thiamin monophosphate  (cytosol)
   Genes: WP_002160328.1

7. Thiamine-phosphate diphosphorylase
   2-Methyl-4-amino-5-hydroxymethylpyrimidine diphosphate + 4-Methyl-5-[2-(phosphonooxy)ethyl]-1,3-thiazole-2-carboxylate + 2 proton ⇌ Carbon dioxide + Diphosphate + Thiamin monophosphate  (cytosol)
   Genes: 1053219.3.1879_5.peg

8. 4-amino-2-methyl-5-phosphomethylpyrimidine synthetase
   5-amino-1-(5-phospho-D-ribosyl)imidazole + Water + Nicotinamide adenine dinucleotide → 4-Amino-2-methyl-5-phosphomethylpyrimidine + 2 Formate + 3 proton + Nicotinamide adenine dinucleotide - reduced  (cytosol)

9. 4-amino-2-methyl-5-phosphomethylpyrimidine synthetase
   5-amino-1-(5-phospho-D-ribosyl)imidazole + S-Adenosyl-L-methionine → 4-Amino-2-methyl-5-phosphomethylpyrimidine + carbon monoxide + 5-Deoxyadenosine + Formate + 2 proton + L-methionine  (cytosol)
   Genes: 1053219.3.2506_16.peg

10. Glycine oxidase, EC 1.4.3.19
   Glycine + O2 → Hydrogen peroxide + Iminoglycine  (cytosol)
   Genes: 1053219.3.1601.peg

11. Thiazole synthase
   1-deoxy-D-xylulose 5-phosphate + Iminoglycine + Thiocarboxy-[ThiS protein] ⇌ 2-[(2R,5Z)-2-Carboxy-4-methylthiazol-5(2H)-ylidene]ethyl phosphate + 2 Water + proton + [ThiS protein]  (cytosol)
   Genes: 1053219.3.1599.peg

12. Glycine oxidase, EC 1.4.3.19, 1.4.3.3
   Glycine + Water + O2 → glyoxylate + Hydrogen peroxide + Ammonium  (cytosol)
   Genes: WP_002159236.1 or II3_RS07645

13. tRNA uracil 4-sulfurtransferase
   Adenylyl-[ThiS protein] + S-sulfanylcysteine-[IscS protein] + Nicotinamide adenine dinucleotide phosphate - reduced ⇌ AMP + HS-[IscS protein] + Nicotinamide adenine dinucleotide phosphate + Thiocarboxy-[ThiS protein]  (cytosol)
   Genes: 1053219.3.3046_15.peg

14. Thiamine-Triphosphatase, EC 3.6.1.28
   Water + thiamine(1+) triphosphate(4-) → proton + hydrogenphosphate + Thiamine diphosphate  (cytosol)
   Genes: WP_002158665.1

15. thiazole phosphate synthesis
   ATP + L-cysteine + 1-deoxy-D-xylulose 5-phosphate + L-tyrosine → 4-Hydroxy-benzyl alcohol + 4-Methyl-5-(2-phosphoethyl)-thiazole + L-alanine + AMP + Carbon dioxide + Water + proton + Diphosphate  (cytosol)
   Genes: II3_RS07635 and II3_RS07640 and II3_RS07630 and (II3_RS16060 or II3_RS16225 or WP_002160391.1 or WP_002160372.1 or WP_002145051.1) and unknown genes

16. Thiamin Pyrophosphokinase (Ec 2.7.6.2)
   ATP + Thiamin → AMP + proton + Thiamine diphosphate  (cytosol)
   Genes: II3_RS18950

17. thiamine kinase, EC 2.7.1.89
   ATP + Thiamin → ADP + proton + Thiamin monophosphate  (cytosol)
   Genes: WP_002162034.1

18. thiaminase, EC 3.5.99.2
   Water + Thiamin → 4-Amino-5-hydroxymethyl-2-methylpyrimidine + 4-Methyl-5-(2-hydroxyethyl)-thiazole + proton  (cytosol)
   Genes: II3_RS24085 or (II3_RS17975 or WP_002160623.1)

19. hydroxyethylthiazole kinase, EC 2.7.1.50
   4-Methyl-5-(2-hydroxyethyl)-thiazole + ATP → 4-Methyl-5-(2-phosphoethyl)-thiazole + ADP + proton  (cytosol)
   Genes: II3_RS09100 or WP_002159435.1

Genes: II3_RS12330, 1053219.3.2506_16.peg, 1053219.3.1599.peg, 1053219.3.1601.peg, WP_002159236.1, II3_RS07645, II3_RS09100, WP_002159435.1, II3_RS07625, 1053219.3.1597_18.peg, WP_002160328.1, 1053219.3.3046_15.peg, WP_002158665.1, II3_RS07635, II3_RS07640, II3_RS07630, II3_RS16060, II3_RS16225, WP_002160391.1, WP_002160372.1, WP_002145051.1, II3_RS18950, WP_002162034.1, II3_RS24085, II3_RS17975, WP_002160623.1, II3_RS09095, 1053219.3.1879_5.peg

Subsystem: Thiamine metabolism